One subsystem of agita_genomic (mishakula-group/Dechloromonas_agitata_GSM), a genome-scale metabolic model of an organism or community that the file does not name: 7 reactions and 3 genes.

1. L-Cysteine hydrogen-sulfide-lyase (deaminating; pyruvate-forming), EC 4.4.1.13, 4.4.1.6, 4.4.1.8
   H2O-c0 + L-Cysteine-c0 -> H+-c0 + Pyruvate-c0 + NH3-c0 + H2S-c0  (cytosol)
   Genes: NZ_KI912532_1_3148521_3149789 or NZ_KI912532_1_89963_88911

2. S-Alkyl-L-cysteine alkylthiol-lyase (deaminating), EC 4.4.1.13, 4.4.1.6, 4.4.1.8
   H2O-c0 + H+-c0 + S-Alkyl-L-cysteine -> Pyruvate-c0 + NH3-c0 + Alkyl thiol  (cytosol)
   Genes: NZ_KI912532_1_3148515_3149783 or NZ_KI912532_1_89963_88911

3. L-Cystine L-Cysteine-lyase (deaminating), EC 4.4.1.13, 4.4.1.6, 4.4.1.8
   H2O-c0 + L-Cystine-c0 <-> Pyruvate-c0 + NH3-c0 + Thiocysteine-c0  (cytosol)
   Genes: NZ_KI912532_1_3148521_3149789 or NZ_KI912532_1_89963_88911

4. RS-CH2-CH(NH3+)COO- thiol-lyase (deaminating), EC 4.4.1.13, 4.4.1.6, 4.4.1.8
   H2O-c0 + H+-c0 + S-Aryl-L-cysteine -> Pyruvate-c0 + NH3-c0 + RSH  (cytosol)
   Genes: NZ_KI912532_1_3148515_3149783 or NZ_KI912532_1_89963_88911

5. Cystathionine L-homocysteine-lyase (deaminating), EC 4.4.1.13, 4.4.1.6, 4.4.1.8
   H2O-c0 + Cystathionine -> Pyruvate-c0 + NH3-c0 + Homocysteine-c0  (cytosol)
   Genes: NZ_KI912532_1_3148515_3149783 or NZ_KI912532_1_89963_88911

6. Selenocystathionine L-homocysteine-lyase (deaminating), EC 4.4.1.13, 4.4.1.6, 4.4.1.8
   H2O-c0 + Selenocystathionine-c0 -> Pyruvate-c0 + NH3-c0 + Selenohomocysteine-c0  (cytosol)
   Genes: NZ_KI912532_1_3148515_3149783 or NZ_KI912532_1_89963_88911

7. L-cystathionine L-homocysteine-lyase (deaminating; pyruvate-forming), EC 4.4.1.13, 4.4.1.6, 4.4.1.8
   H2O-c0 + L-Cystathionine-c0 -> Pyruvate-c0 + NH3-c0 + Homocysteine-c0  (cytosol)
   Genes: NZ_KI912532_1_3148515_3149783 or NZ_KI912532_1_89963_88911

Genes: NZ_KI912532_1_3148521_3149789, NZ_KI912532_1_89963_88911, NZ_KI912532_1_3148515_3149783

Subsystem: glucosinolate biosynthesis from hexahomomethionine